# Alanine, aspartate and glutamate metabolism - Chlamydia trachomatis E/11023
KEGG pathway ctg00250
Organism: Chlamydia trachomatis E/11023 (Prokaryotes > Bacteria > Chlamydiota > Chlamydia)
The steps and any description are KEGG's general ones. This genome's genes are matched to them by orthology.
Class: Metabolism > Amino acid metabolism

Reactions:
L-Glutamine => D-Glucosamine 6-phosphate. L-Glutamine + D-Fructose 6-phosphate <=> L-Glutamate + D-Glucosamine 6-phosphate (R00768, EC 2.6.1.16). Catalysed by glutamine---fructose-6-phosphate transaminase (isomerizing): E11023_04340.
L-Aspartate <=> Oxaloacetate. L-Aspartate + 2-Oxoglutarate <=> Oxaloacetate + L-Glutamate (R00355, EC 2.6.1.1). Catalysed by aspartate aminotransferase: E11023_03360.
